# Cardiolipin Biosynthesis CL(16:1(9Z)/16:0/18:0/22:5(7Z,10Z,13Z,16Z,19Z)) (SMP0209581)

Organism: Homo sapiens
Category: Metabolite Pathway / Metabolic

## Reactions among these elements
1. Cytidine triphosphate + PA(16:1(9Z)/16:0) => Pyrophosphate + CDP-DG(16:1(9Z)/16:0); catalyst: Phosphatidate cytidylyltransferase 2 (CDS2)
2. Dihydroxyacetone phosphate + NADH => Glycerol 3-phosphate + NAD; catalyst: Glycerol-3-phosphate dehydrogenase [NAD(+)], cytoplasmic (GPD1)
3. CDP-DG(16:1(9Z)/16:0) + Glycerol 3-phosphate => PGP(16:1(9Z)/16:0) + Cytidine monophosphate; catalyst: CDP-diacylglycerol--glycerol-3-phosphate 3-phosphatidyltransferase, mitochondrial (PGS1)

## Proteins
Glycerol-3-phosphate dehydrogenase [NAD(+)], cytoplasmic (GPD1, P21695); 1-Acyl-sn-glycerol-3-phosphate acyltransferase epsilon (AGPAT5, Q9NUQ2); Phosphatidate cytidylyltransferase 2 (CDS2, O95674); CDP-diacylglycerol--glycerol-3-phosphate 3-phosphatidyltransferase, mitochondrial (PGS1, Q32NB8); Phosphatidylglycerophosphatase and protein-tyrosine phosphatase 1 (PTPMT1, Q8WUK0); Cardiolipin synthase (CRLS1, Q9UJA2); Glycerol-3-phosphate acyltransferase

## Genes in the diagram
GPAM

## Metabolites
CDP-DG(16:1(9Z)/16:0); CDP-DG(18:0/22:5(7Z,10Z,13Z,16Z,19Z)); Coenzyme A; Cytidine monophosphate; Cytidine triphosphate; Dihydroxyacetone phosphate; Glycerol 3-phosphate; Hydrogen Ion; LysoPA(16:1(9Z)/0:0); NAD; NADH; PA(16:1(9Z)/16:0); PG(16:0/16:0); PGP(16:1(9Z)/16:0); Phosphate; Pyrophosphate; Water

## Description
Cardiolipin (CL) is an important component of the inner mitochondrial membrane where it constitutes about 20% of the total lipid composition. It is essential for the optimal function of numerous enzymes that are involved in mitochondrial energy metabolism (Wikipedia). Cardiolipin biosynthesis occurs mainly in the mitochondria, but there also exists an alternative synthesis route for CDP-diacylglycerol that takes place in the endoplasmic reticulum. This second route may supplement this pathway. All membrane-localized enzymes are coloured dark green in the image. First, dihydroxyacetone phosphate (or glycerone phosphate) from glycolysis is used by the cytosolic enzyme glycerol-3-phosphate dehydrogenase [NAD(+)] to synthesize sn-glycerol 3-phosphate. Second, the mitochondrial outer membrane enzyme glycerol-3-phosphate acyltransferase esterifies an acyl-group to the sn-1 position of sn-glycerol 3-phosphate to form 1-acyl-sn-glycerol 3-phosphate (lysophosphatidic acid or LPA). Third, the enzyme 1-acyl-sn-glycerol-3-phosphate acyltransferase converts LPA into phosphatidic acid (PA or 1,2-diacyl-sn-glycerol 3-phosphate) by esterifying an acyl-group to the sn-2 position of the glycerol backbone. PA is then transferred to the inner mitochondrial membrane to continue cardiolipin synthesis. Fourth, magnesium-dependent phosphatidate cytidylyltransferase catalyzes the conversion of PA into CDP-diacylglycerol. Fifth, CDP-diacylglycerol--glycerol-3-phosphate 3-phosphatidyltransferase synthesizes phosphatidylglycerophosphate (PGP). Sixth, phosphatidylglycerophosphatase and protein-tyrosine phosphatase dephosphorylates PGP to form phosphatidylglycerol (PG). Last, cardiolipin synthase catalyzes the synthesis of cardiolipin by transferring a phosphatidyl group from a second CDP-diacylglycerol to PG. It requires a divalent metal cation cofactor.

## References
PMID 16678169, PMID 21173190, PMID 22409430, PMID 16460752, PMID 24549054, PMID 7772607, PMID 14702039, PMID 17974005